Histidine metabolism in Limosilactobacillus reuteri
Subsystem of Lactobacillus reuteri strain KLR1001 (Tjmoutinho/Lactobacillus), a genome-scale metabolic model of Limosilactobacillus reuteri. It holds 4 reactions and 4 genes.
The model file names no subsystems; reactions are grouped by the subsystem or pathway that their identifiers have in BiGG, VMH, KEGG or MetaCyc, so a group may be only a fragment of its pathway.

- H2O + Anserine <=> beta-Alanine + 1-Methylhistidine in the cytosol. beta-Alanyl-N(pai)-methyl-L-histidine hydrolase (EC 3.4.13.20, 3.4.13.5), encoded by 1598_._292_._peg_._1294.
- L-Glutamate + Formamide => H2O + N-Formimino-L-glutamate in the cytosol. N-Formimino-L-glutamate formiminohydrolase (EC 3.5.3.8), encoded by 1598_._292_._peg_._369.
- L-Glutamate + 5-Formiminotetrahydrofolate <=> Tetrahydrofolate + N-Formimino-L-glutamate in the cytosol. 5-Formiminotetrahydrofolate:L-glutamate N-formiminotransferase (EC 2.1.2.5), encoded by 1598_._292_._peg_._1341.
- D-erythro-imidazol-glycerol-phosphate => H2O + imidazole acetol-phosphate in the cytosol. D-erythro-1-(Imidazol-4-yl)glycerol 3-phosphate hydro-lyase (EC 4.2.1.19), encoded by 1598_._292_._peg_._766.

Genes: 1598_._292_._peg_._1294, 1598_._292_._peg_._369, 1598_._292_._peg_._766, 1598_._292_._peg_._1341